Integrated stress response (ISR) signaling pathway - Streptomyces sp. WP-1
KEGG pathway strw04156
Organism: Streptomyces sp. WP-1 (Prokaryotes > Bacteria > Actinomycetota > Streptomyces)
The steps and any description are KEGG's general ones. This genome's genes are matched to them by orthology.
Only part of this genome's gene assignments is listed here.
Class: Cellular Processes > Cell growth and death

Genes:
* dnaK (QHG49_16685): molecular chaperone DnaK [K04043]
* dnaK (QHG49_30335): molecular chaperone DnaK [K04043]
* groL (QHG49_14380): chaperonin GroEL [K04077; EC 5.6.1.7]
* groL (QHG49_19470): chaperonin GroEL [K04077; EC 5.6.1.7]
